pcYeast (hongzhonglu/Unified_Yeast_GEMs_Database): Reactions with no subsystem (part 92 of 154)
Organism: Saccharomyces cerevisiae S288C
16594 reactions and 677 genes.

11761. biosynthesis of YML110C Peptide (YML110C_translation)
   1264 H2O + 648 ATP + 616 GTP + 3 Ala-tRNA(GCA) + 3 Ala-tRNA(GCC) + Ala-tRNA(GCG) + 10 Ala-tRNA(GCU) + 8 Arg-tRNA(AGA) + Arg-tRNA(CGU) + 4 Asn-tRNA(AAC) + 9 Asn-tRNA(AAU) + 10 Asp-tRNA(GAC) + 11 Asp-tRNA(GAU) + 5 Gln-tRNA(CAA) + 5 Gln-tRNA(CAG) + 10 Glu-tRNA(GAA) + 10 Glu-tRNA(GAG) + 4 Gly-tRNA(GGC) + Gly-tRNA(GGG) + 10 Gly-tRNA(GGU) + His-tRNA(CAC) + 5 His-tRNA(CAU) + 2 Ile-tRNA(AUA) + 7 Ile-tRNA(AUC) + 11 Ile-tRNA(AUU) + 7 Leu-tRNA(CUA) + Leu-tRNA(CUG) + Leu-tRNA(CUU) + 7 Leu-tRNA(UUA) + 8 Leu-tRNA(UUG) + 12 Lys-tRNA(AAA) + 12 Lys-tRNA(AAG) + Met1-tRNA(AUG1) + 9 Met2-tRNA(AUG) + 7 Phe-tRNA(UUC) + 11 Phe-tRNA(UUU) + 2 Pro-tRNA(CCA) + Pro-tRNA(CCC) + 6 Pro-tRNA(CCU) + Ser-tRNA(AGC) + 3 Ser-tRNA(UCA) + 7 Ser-tRNA(UCC) + 4 Ser-tRNA(UCG) + 11 Ser-tRNA(UCU) + 2 Thr-tRNA(ACA) + 2 Thr-tRNA(ACC) + 5 Thr-tRNA(ACU) + 3 Trp-tRNA(UGG) + 5 Tyr-tRNA(UAC) + 6 Tyr-tRNA(UAU) + 4 Val-tRNA(GUA) + 4 Val-tRNA(GUC) + 4 Val-tRNA(GUG) + 7 Val-tRNA(GUU) + 2 Arg-tRNA(AGG) + 2 Arg-tRNA(CGG) + Cys-tRNA(UGC) + 3 Cys-tRNA(UGU) + 6 Gly-tRNA(GGA) + 2 Pro-tRNA(CCG) + 2 Ser-tRNA(AGU) + 4 Thr-tRNA(ACG) + Arg-tRNA(CGA) => 1264 H+ + 1264 phosphate + 648 ADP + 616 GDP + 12 tRNA(AAA) + 4 tRNA(AAC) + 12 tRNA(AAG) + 9 tRNA(AAU) + 2 tRNA(ACA) + 2 tRNA(ACC) + 5 tRNA(ACU) + 8 tRNA(AGA) + tRNA(AGC) + 2 tRNA(AUA) + 7 tRNA(AUC) + 9 tRNA(AUG) + tRNA(AUG1) + 11 tRNA(AUU) + 5 tRNA(CAA) + tRNA(CAC) + 5 tRNA(CAG) + 5 tRNA(CAU) + 2 tRNA(CCA) + tRNA(CCC) + 6 tRNA(CCU) + tRNA(CGU) + 7 tRNA(CUA) + tRNA(CUG) + tRNA(CUU) + 10 tRNA(GAA) + 10 tRNA(GAC) + 10 tRNA(GAG) + 11 tRNA(GAU) + 3 tRNA(GCA) + 3 tRNA(GCC) + tRNA(GCG) + 10 tRNA(GCU) + 4 tRNA(GGC) + tRNA(GGG) + 10 tRNA(GGU) + 4 tRNA(GUA) + 4 tRNA(GUC) + 4 tRNA(GUG) + 7 tRNA(GUU) + 5 tRNA(UAC) + 6 tRNA(UAU) + 3 tRNA(UCA) + 7 tRNA(UCC) + 4 tRNA(UCG) + 11 tRNA(UCU) + 3 tRNA(UGG) + 7 tRNA(UUA) + 7 tRNA(UUC) + 8 tRNA(UUG) + 11 tRNA(UUU) + 4 tRNA(ACG) + 2 tRNA(AGG) + 2 tRNA(AGU) + 2 tRNA(CCG) + 2 tRNA(CGG) + 6 tRNA(GGA) + tRNA(UGC) + 3 tRNA(UGU) + tRNA(CGA) + YML110C_peptide  (cytoplasm)
   Genes: Ribosome

11762. biosynthesis of YML120C Peptide (YML120C_translation)
   2179 H2O + 1151 ATP + 1028 GTP + 13 Ala-tRNA(GCA) + 14 Ala-tRNA(GCC) + 3 Ala-tRNA(GCG) + 11 Ala-tRNA(GCU) + 18 Arg-tRNA(AGA) + Arg-tRNA(CGU) + 17 Asn-tRNA(AAC) + 12 Asn-tRNA(AAU) + 12 Asp-tRNA(GAC) + 8 Asp-tRNA(GAU) + 10 Gln-tRNA(CAA) + 5 Gln-tRNA(CAG) + 22 Glu-tRNA(GAA) + 9 Glu-tRNA(GAG) + 2 Gly-tRNA(GGC) + 8 Gly-tRNA(GGG) + 18 Gly-tRNA(GGU) + 6 His-tRNA(CAC) + 5 His-tRNA(CAU) + 6 Ile-tRNA(AUA) + 8 Ile-tRNA(AUC) + 20 Ile-tRNA(AUU) + 9 Leu-tRNA(CUA) + 4 Leu-tRNA(CUC) + 9 Leu-tRNA(CUG) + 2 Leu-tRNA(CUU) + 14 Leu-tRNA(UUA) + 18 Leu-tRNA(UUG) + 18 Lys-tRNA(AAA) + 25 Lys-tRNA(AAG) + Met1-tRNA(AUG1) + 5 Met2-tRNA(AUG) + 11 Phe-tRNA(UUC) + 17 Phe-tRNA(UUU) + 7 Pro-tRNA(CCA) + 5 Pro-tRNA(CCC) + 13 Pro-tRNA(CCU) + 4 Ser-tRNA(AGC) + 6 Ser-tRNA(UCA) + 9 Ser-tRNA(UCC) + 7 Ser-tRNA(UCG) + 8 Ser-tRNA(UCU) + 5 Thr-tRNA(ACA) + 14 Thr-tRNA(ACC) + 7 Thr-tRNA(ACU) + 4 Trp-tRNA(UGG) + 12 Tyr-tRNA(UAC) + 6 Tyr-tRNA(UAU) + 6 Val-tRNA(GUA) + 8 Val-tRNA(GUC) + 5 Val-tRNA(GUG) + 10 Val-tRNA(GUU) + 3 Arg-tRNA(AGG) + 5 Gly-tRNA(GGA) + Pro-tRNA(CCG) + 2 Ser-tRNA(AGU) + 5 Thr-tRNA(ACG) => 2179 H+ + 2179 phosphate + 1151 ADP + 1028 GDP + 18 tRNA(AAA) + 17 tRNA(AAC) + 25 tRNA(AAG) + 12 tRNA(AAU) + 5 tRNA(ACA) + 14 tRNA(ACC) + 7 tRNA(ACU) + 18 tRNA(AGA) + 4 tRNA(AGC) + 6 tRNA(AUA) + 8 tRNA(AUC) + 5 tRNA(AUG) + tRNA(AUG1) + 20 tRNA(AUU) + 10 tRNA(CAA) + 6 tRNA(CAC) + 5 tRNA(CAG) + 5 tRNA(CAU) + 7 tRNA(CCA) + 5 tRNA(CCC) + 13 tRNA(CCU) + tRNA(CGU) + 9 tRNA(CUA) + 4 tRNA(CUC) + 9 tRNA(CUG) + 2 tRNA(CUU) + 22 tRNA(GAA) + 12 tRNA(GAC) + 9 tRNA(GAG) + 8 tRNA(GAU) + 13 tRNA(GCA) + 14 tRNA(GCC) + 3 tRNA(GCG) + 11 tRNA(GCU) + 2 tRNA(GGC) + 8 tRNA(GGG) + 18 tRNA(GGU) + 6 tRNA(GUA) + 8 tRNA(GUC) + 5 tRNA(GUG) + 10 tRNA(GUU) + 12 tRNA(UAC) + 6 tRNA(UAU) + 6 tRNA(UCA) + 9 tRNA(UCC) + 7 tRNA(UCG) + 8 tRNA(UCU) + 4 tRNA(UGG) + 14 tRNA(UUA) + 11 tRNA(UUC) + 18 tRNA(UUG) + 17 tRNA(UUU) + 5 tRNA(ACG) + 3 tRNA(AGG) + 2 tRNA(AGU) + tRNA(CCG) + 5 tRNA(GGA) + YML120C_peptide  (cytoplasm)
   Genes: Ribosome

11763. biosynthesis of YML123C Peptide (YML123C_translation)
   2401 H2O + 1225 ATP + 1176 GTP + 8 Ala-tRNA(GCA) + 10 Ala-tRNA(GCC) + 34 Ala-tRNA(GCU) + 17 Arg-tRNA(AGA) + 3 Arg-tRNA(CGU) + 16 Asn-tRNA(AAC) + 7 Asn-tRNA(AAU) + 10 Asp-tRNA(GAC) + 17 Asp-tRNA(GAU) + 20 Gln-tRNA(CAA) + 25 Glu-tRNA(GAA) + 3 Glu-tRNA(GAG) + 2 Gly-tRNA(GGC) + 3 Gly-tRNA(GGG) + 49 Gly-tRNA(GGU) + 6 His-tRNA(CAC) + 12 His-tRNA(CAU) + Ile-tRNA(AUA) + 20 Ile-tRNA(AUC) + 33 Ile-tRNA(AUU) + 8 Leu-tRNA(CUA) + 6 Leu-tRNA(CUG) + 10 Leu-tRNA(CUU) + 9 Leu-tRNA(UUA) + 25 Leu-tRNA(UUG) + 9 Lys-tRNA(AAA) + 16 Lys-tRNA(AAG) + Met1-tRNA(AUG1) + 12 Met2-tRNA(AUG) + 21 Phe-tRNA(UUC) + 9 Phe-tRNA(UUU) + 11 Pro-tRNA(CCA) + 8 Pro-tRNA(CCU) + Ser-tRNA(AGC) + 2 Ser-tRNA(UCA) + 9 Ser-tRNA(UCC) + Ser-tRNA(UCG) + 15 Ser-tRNA(UCU) + 4 Thr-tRNA(ACA) + 16 Thr-tRNA(ACC) + 18 Thr-tRNA(ACU) + 9 Trp-tRNA(UGG) + 14 Tyr-tRNA(UAC) + 6 Tyr-tRNA(UAU) + Val-tRNA(GUA) + 12 Val-tRNA(GUC) + 18 Val-tRNA(GUU) + Cys-tRNA(UGC) + 11 Cys-tRNA(UGU) + 7 Ser-tRNA(AGU) + Thr-tRNA(ACG) => 2401 H+ + 2401 phosphate + 1225 ADP + 1176 GDP + 9 tRNA(AAA) + 16 tRNA(AAC) + 16 tRNA(AAG) + 7 tRNA(AAU) + 4 tRNA(ACA) + 16 tRNA(ACC) + 18 tRNA(ACU) + 17 tRNA(AGA) + tRNA(AGC) + tRNA(AUA) + 20 tRNA(AUC) + 12 tRNA(AUG) + tRNA(AUG1) + 33 tRNA(AUU) + 20 tRNA(CAA) + 6 tRNA(CAC) + 12 tRNA(CAU) + 11 tRNA(CCA) + 8 tRNA(CCU) + 3 tRNA(CGU) + 8 tRNA(CUA) + 6 tRNA(CUG) + 10 tRNA(CUU) + 25 tRNA(GAA) + 10 tRNA(GAC) + 3 tRNA(GAG) + 17 tRNA(GAU) + 8 tRNA(GCA) + 10 tRNA(GCC) + 34 tRNA(GCU) + 2 tRNA(GGC) + 3 tRNA(GGG) + 49 tRNA(GGU) + tRNA(GUA) + 12 tRNA(GUC) + 18 tRNA(GUU) + 14 tRNA(UAC) + 6 tRNA(UAU) + 2 tRNA(UCA) + 9 tRNA(UCC) + tRNA(UCG) + 15 tRNA(UCU) + 9 tRNA(UGG) + 9 tRNA(UUA) + 21 tRNA(UUC) + 25 tRNA(UUG) + 9 tRNA(UUU) + tRNA(ACG) + 7 tRNA(AGU) + tRNA(UGC) + 11 tRNA(UGU) + YML123C_peptide  (cytoplasm)
   Genes: Ribosome

11764. YML123C folding (YML123C_folding_cytoplasm)
   YML123C_peptide => YML123C_folding  (cytoplasm)

11765. YML123C Misfolding (YML123C_misfolding_cytoplasm)
   YML123C_folding => YML123C_misfolding  (cytoplasm)

11766. YML123C refolding (YML123C_refolding_cytoplasm)
   YML123C_misfolding => YML123C_folding  (cytoplasm)

11767. YML123C complex formation from its foldings (YML123C_complex_formation_cytoplasm)
   YML123C_folding => YML123C_complex  (cytoplasm)

11768. YML123C complex degradation_cytoplasm (YML123C_complex_degradation_cytoplasm)
   YML123C_complex => YML123C_subunit  (cytoplasm)

11769. degradation of YML123C Peptide (YML123C_subunit_degradation)
   763 H2O + 763 ATP + YML123C_subunit => 763 H+ + 763 phosphate + 28 L-glutamate + 13 L-methionine + 52 L-alanine + 20 L-glutamine + 763 ADP + 27 L-aspartate + 54 L-glycine + 20 L-arginine + 23 L-asparagine + 35 L-serine + 12 L-cysteine + 18 L-histidine + 54 L-isoleucine + 19 L-proline + 39 L-threonine + 9 L-tryptophan + 20 L-tyrosine + 58 L-leucine + 25 L-lysine + 30 L-phenylalanine + 31 L-valine  (cytoplasm)
   Genes: Proteasome

11770. YML123C Misfolding degradation (YML123C_degradation_misfolding_cytoplasm)
   YML123C_misfolding => YML123C_subunit  (cytoplasm)

11771. biosynthesis of YML126C Peptide (YML126C_translation)
   1966 H2O + 982 ATP + 984 GTP + 5 Ala-tRNA(GCA) + 14 Ala-tRNA(GCC) + Ala-tRNA(GCG) + 12 Ala-tRNA(GCU) + 14 Arg-tRNA(AGA) + Arg-tRNA(CGU) + 20 Asn-tRNA(AAC) + 7 Asn-tRNA(AAU) + 14 Asp-tRNA(GAC) + 19 Asp-tRNA(GAU) + 21 Gln-tRNA(CAA) + 19 Glu-tRNA(GAA) + 4 Glu-tRNA(GAG) + 3 Gly-tRNA(GGC) + Gly-tRNA(GGG) + 28 Gly-tRNA(GGU) + 3 His-tRNA(CAC) + 5 His-tRNA(CAU) + 11 Ile-tRNA(AUC) + 18 Ile-tRNA(AUU) + 6 Leu-tRNA(CUA) + Leu-tRNA(CUC) + 2 Leu-tRNA(CUG) + 4 Leu-tRNA(CUU) + 12 Leu-tRNA(UUA) + 17 Leu-tRNA(UUG) + 22 Lys-tRNA(AAA) + 21 Lys-tRNA(AAG) + Met1-tRNA(AUG1) + 7 Met2-tRNA(AUG) + 8 Phe-tRNA(UUC) + 10 Phe-tRNA(UUU) + 9 Pro-tRNA(CCA) + Pro-tRNA(CCC) + 5 Pro-tRNA(CCU) + 2 Ser-tRNA(AGC) + 3 Ser-tRNA(UCA) + 5 Ser-tRNA(UCC) + 2 Ser-tRNA(UCG) + 20 Ser-tRNA(UCU) + 5 Thr-tRNA(ACA) + 12 Thr-tRNA(ACC) + 13 Thr-tRNA(ACU) + 4 Trp-tRNA(UGG) + 20 Tyr-tRNA(UAC) + 8 Tyr-tRNA(UAU) + 3 Val-tRNA(GUA) + 11 Val-tRNA(GUC) + 20 Val-tRNA(GUU) + Arg-tRNA(AGG) + Arg-tRNA(CGC) + 2 Cys-tRNA(UGC) + 6 Cys-tRNA(UGU) + 2 Gly-tRNA(GGA) + Pro-tRNA(CCG) + 3 Ser-tRNA(AGU) + Thr-tRNA(ACG) => 1966 H+ + 1966 phosphate + 982 ADP + 984 GDP + 22 tRNA(AAA) + 20 tRNA(AAC) + 21 tRNA(AAG) + 7 tRNA(AAU) + 5 tRNA(ACA) + 12 tRNA(ACC) + 13 tRNA(ACU) + 14 tRNA(AGA) + 2 tRNA(AGC) + 11 tRNA(AUC) + 7 tRNA(AUG) + tRNA(AUG1) + 18 tRNA(AUU) + 21 tRNA(CAA) + 3 tRNA(CAC) + 5 tRNA(CAU) + 9 tRNA(CCA) + tRNA(CCC) + 5 tRNA(CCU) + tRNA(CGU) + 6 tRNA(CUA) + tRNA(CUC) + 2 tRNA(CUG) + 4 tRNA(CUU) + 19 tRNA(GAA) + 14 tRNA(GAC) + 4 tRNA(GAG) + 19 tRNA(GAU) + 5 tRNA(GCA) + 14 tRNA(GCC) + tRNA(GCG) + 12 tRNA(GCU) + 3 tRNA(GGC) + tRNA(GGG) + 28 tRNA(GGU) + 3 tRNA(GUA) + 11 tRNA(GUC) + 20 tRNA(GUU) + 20 tRNA(UAC) + 8 tRNA(UAU) + 3 tRNA(UCA) + 5 tRNA(UCC) + 2 tRNA(UCG) + 20 tRNA(UCU) + 4 tRNA(UGG) + 12 tRNA(UUA) + 8 tRNA(UUC) + 17 tRNA(UUG) + 10 tRNA(UUU) + tRNA(ACG) + tRNA(AGG) + 3 tRNA(AGU) + tRNA(CCG) + tRNA(CGC) + 2 tRNA(GGA) + 2 tRNA(UGC) + 6 tRNA(UGU) + YML126C_peptide  (cytoplasm)
   Genes: Ribosome

11772. YML126C folding (YML126C_folding_cytoplasm)
   YML126C_peptide => YML126C_folding  (cytoplasm)

11773. YML126C Misfolding (YML126C_misfolding_cytoplasm)
   YML126C_folding => YML126C_misfolding  (cytoplasm)

11774. YML126C refolding (YML126C_refolding_cytoplasm)
   YML126C_misfolding => YML126C_folding  (cytoplasm)

11775. YML126C complex formation from its foldings (YML126C_complex_formation_cytoplasm)
   YML126C_folding => YML126C_complex  (cytoplasm)

11776. YML126C complex degradation_cytoplasm (YML126C_complex_degradation_cytoplasm)
   YML126C_complex => YML126C_subunit  (cytoplasm)

11777. degradation of YML126C Peptide (YML126C_subunit_degradation)
   638 H2O + 638 ATP + YML126C_subunit => 638 H+ + 638 phosphate + 23 L-glutamate + 8 L-methionine + 32 L-alanine + 21 L-glutamine + 638 ADP + 33 L-aspartate + 34 L-glycine + 17 L-arginine + 27 L-asparagine + 35 L-serine + 8 L-cysteine + 8 L-histidine + 29 L-isoleucine + 16 L-proline + 31 L-threonine + 4 L-tryptophan + 28 L-tyrosine + 42 L-leucine + 43 L-lysine + 18 L-phenylalanine + 34 L-valine  (cytoplasm)
   Genes: Proteasome

11778. YML126C Misfolding degradation (YML126C_degradation_misfolding_cytoplasm)
   YML126C_misfolding => YML126C_subunit  (cytoplasm)

11779. biosynthesis of YMR006C Peptide (YMR006C_translation)
   2904 H2O + 1490 ATP + 1414 GTP + 13 Ala-tRNA(GCA) + 11 Ala-tRNA(GCC) + 6 Ala-tRNA(GCG) + 27 Ala-tRNA(GCU) + 8 Arg-tRNA(AGA) + 7 Arg-tRNA(CGU) + 33 Asn-tRNA(AAC) + 28 Asn-tRNA(AAU) + 12 Asp-tRNA(GAC) + 32 Asp-tRNA(GAU) + 10 Gln-tRNA(CAA) + 4 Gln-tRNA(CAG) + 17 Glu-tRNA(GAA) + 8 Glu-tRNA(GAG) + 8 Gly-tRNA(GGC) + 38 Gly-tRNA(GGU) + 4 His-tRNA(CAU) + 8 Ile-tRNA(AUA) + 7 Ile-tRNA(AUC) + 22 Ile-tRNA(AUU) + 12 Leu-tRNA(CUA) + 2 Leu-tRNA(CUC) + Leu-tRNA(CUG) + 7 Leu-tRNA(CUU) + 18 Leu-tRNA(UUA) + 24 Leu-tRNA(UUG) + 13 Lys-tRNA(AAA) + 11 Lys-tRNA(AAG) + Met1-tRNA(AUG1) + 13 Met2-tRNA(AUG) + 14 Phe-tRNA(UUC) + 15 Phe-tRNA(UUU) + 15 Pro-tRNA(CCA) + 3 Pro-tRNA(CCC) + 7 Pro-tRNA(CCU) + 6 Ser-tRNA(AGC) + 15 Ser-tRNA(UCA) + 22 Ser-tRNA(UCC) + 10 Ser-tRNA(UCG) + 30 Ser-tRNA(UCU) + 13 Thr-tRNA(ACA) + 14 Thr-tRNA(ACC) + 27 Thr-tRNA(ACU) + 11 Trp-tRNA(UGG) + 10 Tyr-tRNA(UAC) + 13 Tyr-tRNA(UAU) + 6 Val-tRNA(GUA) + 2 Val-tRNA(GUC) + 8 Val-tRNA(GUG) + 14 Val-tRNA(GUU) + 2 Arg-tRNA(CGC) + Arg-tRNA(CGG) + 5 Cys-tRNA(UGC) + 5 Cys-tRNA(UGU) + 7 Gly-tRNA(GGA) + 2 Pro-tRNA(CCG) + 14 Ser-tRNA(AGU) + 10 Thr-tRNA(ACG) => 2904 H+ + 2904 phosphate + 1490 ADP + 1414 GDP + 13 tRNA(AAA) + 33 tRNA(AAC) + 11 tRNA(AAG) + 28 tRNA(AAU) + 13 tRNA(ACA) + 14 tRNA(ACC) + 27 tRNA(ACU) + 8 tRNA(AGA) + 6 tRNA(AGC) + 8 tRNA(AUA) + 7 tRNA(AUC) + 13 tRNA(AUG) + tRNA(AUG1) + 22 tRNA(AUU) + 10 tRNA(CAA) + 4 tRNA(CAG) + 4 tRNA(CAU) + 15 tRNA(CCA) + 3 tRNA(CCC) + 7 tRNA(CCU) + 7 tRNA(CGU) + 12 tRNA(CUA) + 2 tRNA(CUC) + tRNA(CUG) + 7 tRNA(CUU) + 17 tRNA(GAA) + 12 tRNA(GAC) + 8 tRNA(GAG) + 32 tRNA(GAU) + 13 tRNA(GCA) + 11 tRNA(GCC) + 6 tRNA(GCG) + 27 tRNA(GCU) + 8 tRNA(GGC) + 38 tRNA(GGU) + 6 tRNA(GUA) + 2 tRNA(GUC) + 8 tRNA(GUG) + 14 tRNA(GUU) + 10 tRNA(UAC) + 13 tRNA(UAU) + 15 tRNA(UCA) + 22 tRNA(UCC) + 10 tRNA(UCG) + 30 tRNA(UCU) + 11 tRNA(UGG) + 18 tRNA(UUA) + 14 tRNA(UUC) + 24 tRNA(UUG) + 15 tRNA(UUU) + 10 tRNA(ACG) + 14 tRNA(AGU) + 2 tRNA(CCG) + 2 tRNA(CGC) + tRNA(CGG) + 7 tRNA(GGA) + 5 tRNA(UGC) + 5 tRNA(UGU) + YMR006C_peptide  (cytoplasm)
   Genes: Ribosome

11780. biosynthesis of YMR008C Peptide (YMR008C_translation)
   2949 H2O + 1619 ATP + 1330 GTP + 12 Ala-tRNA(GCA) + 21 Ala-tRNA(GCC) + 4 Ala-tRNA(GCG) + 22 Ala-tRNA(GCU) + 8 Arg-tRNA(AGA) + 8 Arg-tRNA(CGU) + 33 Asn-tRNA(AAC) + 29 Asn-tRNA(AAU) + 17 Asp-tRNA(GAC) + 30 Asp-tRNA(GAU) + 12 Gln-tRNA(CAA) + 4 Gln-tRNA(CAG) + 18 Glu-tRNA(GAA) + 4 Glu-tRNA(GAG) + 7 Gly-tRNA(GGC) + 7 Gly-tRNA(GGG) + 35 Gly-tRNA(GGU) + His-tRNA(CAC) + 5 His-tRNA(CAU) + 3 Ile-tRNA(AUA) + 7 Ile-tRNA(AUC) + 21 Ile-tRNA(AUU) + 6 Leu-tRNA(CUA) + Leu-tRNA(CUC) + 5 Leu-tRNA(CUG) + 8 Leu-tRNA(CUU) + 15 Leu-tRNA(UUA) + 29 Leu-tRNA(UUG) + 8 Lys-tRNA(AAA) + 14 Lys-tRNA(AAG) + Met1-tRNA(AUG1) + 9 Met2-tRNA(AUG) + 11 Phe-tRNA(UUC) + 24 Phe-tRNA(UUU) + 15 Pro-tRNA(CCA) + 4 Pro-tRNA(CCC) + 5 Pro-tRNA(CCU) + 5 Ser-tRNA(AGC) + 17 Ser-tRNA(UCA) + 10 Ser-tRNA(UCC) + 2 Ser-tRNA(UCG) + 30 Ser-tRNA(UCU) + 12 Thr-tRNA(ACA) + 11 Thr-tRNA(ACC) + 22 Thr-tRNA(ACU) + 13 Trp-tRNA(UGG) + 12 Tyr-tRNA(UAC) + 7 Tyr-tRNA(UAU) + 3 Val-tRNA(GUA) + 9 Val-tRNA(GUC) + 6 Val-tRNA(GUG) + 15 Val-tRNA(GUU) + 3 Arg-tRNA(AGG) + 4 Cys-tRNA(UGC) + 5 Cys-tRNA(UGU) + 2 Gly-tRNA(GGA) + 10 Ser-tRNA(AGU) + 3 Thr-tRNA(ACG) => 2949 H+ + 2949 phosphate + 1619 ADP + 1330 GDP + 8 tRNA(AAA) + 33 tRNA(AAC) + 14 tRNA(AAG) + 29 tRNA(AAU) + 12 tRNA(ACA) + 11 tRNA(ACC) + 22 tRNA(ACU) + 8 tRNA(AGA) + 5 tRNA(AGC) + 3 tRNA(AUA) + 7 tRNA(AUC) + 9 tRNA(AUG) + tRNA(AUG1) + 21 tRNA(AUU) + 12 tRNA(CAA) + tRNA(CAC) + 4 tRNA(CAG) + 5 tRNA(CAU) + 15 tRNA(CCA) + 4 tRNA(CCC) + 5 tRNA(CCU) + 8 tRNA(CGU) + 6 tRNA(CUA) + tRNA(CUC) + 5 tRNA(CUG) + 8 tRNA(CUU) + 18 tRNA(GAA) + 17 tRNA(GAC) + 4 tRNA(GAG) + 30 tRNA(GAU) + 12 tRNA(GCA) + 21 tRNA(GCC) + 4 tRNA(GCG) + 22 tRNA(GCU) + 7 tRNA(GGC) + 7 tRNA(GGG) + 35 tRNA(GGU) + 3 tRNA(GUA) + 9 tRNA(GUC) + 6 tRNA(GUG) + 15 tRNA(GUU) + 12 tRNA(UAC) + 7 tRNA(UAU) + 17 tRNA(UCA) + 10 tRNA(UCC) + 2 tRNA(UCG) + 30 tRNA(UCU) + 13 tRNA(UGG) + 15 tRNA(UUA) + 11 tRNA(UUC) + 29 tRNA(UUG) + 24 tRNA(UUU) + 3 tRNA(ACG) + 3 tRNA(AGG) + 10 tRNA(AGU) + 2 tRNA(GGA) + 4 tRNA(UGC) + 5 tRNA(UGU) + YMR008C_peptide  (cytoplasm)
   Genes: Ribosome

11781. biosynthesis of YMR009W Peptide (YMR009W_translation)
   762 H2O + 402 ATP + 360 GTP + 4 Ala-tRNA(GCA) + 3 Ala-tRNA(GCC) + 5 Ala-tRNA(GCU) + 4 Arg-tRNA(AGA) + Arg-tRNA(CGU) + 5 Asn-tRNA(AAC) + 7 Asn-tRNA(AAU) + 6 Asp-tRNA(GAC) + 6 Asp-tRNA(GAU) + 3 Gln-tRNA(CAA) + 2 Gln-tRNA(CAG) + 12 Glu-tRNA(GAA) + 7 Glu-tRNA(GAG) + Gly-tRNA(GGC) + 3 Gly-tRNA(GGU) + 2 His-tRNA(CAC) + 4 His-tRNA(CAU) + Ile-tRNA(AUA) + 5 Ile-tRNA(AUC) + 6 Ile-tRNA(AUU) + Leu-tRNA(CUA) + Leu-tRNA(CUC) + 4 Leu-tRNA(CUG) + 2 Leu-tRNA(CUU) + 4 Leu-tRNA(UUA) + 4 Leu-tRNA(UUG) + 5 Lys-tRNA(AAA) + 6 Lys-tRNA(AAG) + Met1-tRNA(AUG1) + 3 Phe-tRNA(UUC) + 3 Phe-tRNA(UUU) + 3 Pro-tRNA(CCA) + 2 Pro-tRNA(CCC) + Pro-tRNA(CCU) + Ser-tRNA(AGC) + 3 Ser-tRNA(UCA) + 4 Ser-tRNA(UCC) + Ser-tRNA(UCU) + 4 Thr-tRNA(ACA) + Thr-tRNA(ACC) + Thr-tRNA(ACU) + 2 Trp-tRNA(UGG) + 6 Tyr-tRNA(UAC) + 5 Tyr-tRNA(UAU) + 3 Val-tRNA(GUA) + 2 Val-tRNA(GUC) + 3 Val-tRNA(GUG) + 2 Val-tRNA(GUU) + 4 Arg-tRNA(AGG) + 2 Arg-tRNA(CGC) + Cys-tRNA(UGC) + 3 Cys-tRNA(UGU) + 3 Gly-tRNA(GGA) + Ser-tRNA(AGU) => 762 H+ + 762 phosphate + 402 ADP + 360 GDP + 5 tRNA(AAA) + 5 tRNA(AAC) + 6 tRNA(AAG) + 7 tRNA(AAU) + 4 tRNA(ACA) + tRNA(ACC) + tRNA(ACU) + 4 tRNA(AGA) + tRNA(AGC) + tRNA(AUA) + 5 tRNA(AUC) + tRNA(AUG1) + 6 tRNA(AUU) + 3 tRNA(CAA) + 2 tRNA(CAC) + 2 tRNA(CAG) + 4 tRNA(CAU) + 3 tRNA(CCA) + 2 tRNA(CCC) + tRNA(CCU) + tRNA(CGU) + tRNA(CUA) + tRNA(CUC) + 4 tRNA(CUG) + 2 tRNA(CUU) + 12 tRNA(GAA) + 6 tRNA(GAC) + 7 tRNA(GAG) + 6 tRNA(GAU) + 4 tRNA(GCA) + 3 tRNA(GCC) + 5 tRNA(GCU) + tRNA(GGC) + 3 tRNA(GGU) + 3 tRNA(GUA) + 2 tRNA(GUC) + 3 tRNA(GUG) + 2 tRNA(GUU) + 6 tRNA(UAC) + 5 tRNA(UAU) + 3 tRNA(UCA) + 4 tRNA(UCC) + tRNA(UCU) + 2 tRNA(UGG) + 4 tRNA(UUA) + 3 tRNA(UUC) + 4 tRNA(UUG) + 3 tRNA(UUU) + 4 tRNA(AGG) + tRNA(AGU) + 2 tRNA(CGC) + 3 tRNA(GGA) + tRNA(UGC) + 3 tRNA(UGU) + YMR009W_peptide  (cytoplasm)
   Genes: Ribosome

11782. YMR009W folding (YMR009W_folding_cytoplasm)
   YMR009W_peptide => YMR009W_folding  (cytoplasm)

11783. YMR009W Misfolding (YMR009W_misfolding_cytoplasm)
   YMR009W_folding => YMR009W_misfolding  (cytoplasm)

11784. YMR009W refolding (YMR009W_refolding_cytoplasm)
   YMR009W_misfolding => YMR009W_folding  (cytoplasm)

11785. YMR009W Misfolding degradation (YMR009W_degradation_misfolding_cytoplasm)
   YMR009W_misfolding => YMR009W_subunit  (cytoplasm)

11786. biosynthesis of YMR011W Peptide (YMR011W_translation)
   2215 H2O + 1131 ATP + 1084 GTP + 7 Ala-tRNA(GCA) + 13 Ala-tRNA(GCC) + 16 Ala-tRNA(GCU) + 10 Arg-tRNA(AGA) + 8 Arg-tRNA(CGU) + 12 Asn-tRNA(AAC) + 7 Asn-tRNA(AAU) + 4 Asp-tRNA(GAC) + 10 Asp-tRNA(GAU) + 13 Gln-tRNA(CAA) + 2 Gln-tRNA(CAG) + 20 Glu-tRNA(GAA) + 4 Glu-tRNA(GAG) + 4 Gly-tRNA(GGC) + 3 Gly-tRNA(GGG) + 43 Gly-tRNA(GGU) + 2 His-tRNA(CAC) + 2 Ile-tRNA(AUA) + 13 Ile-tRNA(AUC) + 33 Ile-tRNA(AUU) + 5 Leu-tRNA(CUA) + Leu-tRNA(CUC) + 2 Leu-tRNA(CUG) + Leu-tRNA(CUU) + 18 Leu-tRNA(UUA) + 10 Leu-tRNA(UUG) + 20 Lys-tRNA(AAA) + 4 Lys-tRNA(AAG) + Met1-tRNA(AUG1) + 19 Met2-tRNA(AUG) + 29 Phe-tRNA(UUC) + 14 Phe-tRNA(UUU) + 11 Pro-tRNA(CCA) + Pro-tRNA(CCC) + 4 Pro-tRNA(CCU) + 3 Ser-tRNA(AGC) + 4 Ser-tRNA(UCA) + 10 Ser-tRNA(UCC) + Ser-tRNA(UCG) + 21 Ser-tRNA(UCU) + 5 Thr-tRNA(ACA) + 10 Thr-tRNA(ACC) + 19 Thr-tRNA(ACU) + 10 Trp-tRNA(UGG) + 11 Tyr-tRNA(UAC) + 13 Tyr-tRNA(UAU) + 2 Val-tRNA(GUA) + 17 Val-tRNA(GUC) + 6 Val-tRNA(GUG) + 20 Val-tRNA(GUU) + Arg-tRNA(CGC) + Arg-tRNA(CGG) + Cys-tRNA(UGC) + 10 Cys-tRNA(UGU) + 3 Gly-tRNA(GGA) + Pro-tRNA(CCG) + 5 Ser-tRNA(AGU) + Thr-tRNA(ACG) => 2215 H+ + 2215 phosphate + 1131 ADP + 1084 GDP + 20 tRNA(AAA) + 12 tRNA(AAC) + 4 tRNA(AAG) + 7 tRNA(AAU) + 5 tRNA(ACA) + 10 tRNA(ACC) + 19 tRNA(ACU) + 10 tRNA(AGA) + 3 tRNA(AGC) + 2 tRNA(AUA) + 13 tRNA(AUC) + 19 tRNA(AUG) + tRNA(AUG1) + 33 tRNA(AUU) + 13 tRNA(CAA) + 2 tRNA(CAC) + 2 tRNA(CAG) + 11 tRNA(CCA) + tRNA(CCC) + 4 tRNA(CCU) + 8 tRNA(CGU) + 5 tRNA(CUA) + tRNA(CUC) + 2 tRNA(CUG) + tRNA(CUU) + 20 tRNA(GAA) + 4 tRNA(GAC) + 4 tRNA(GAG) + 10 tRNA(GAU) + 7 tRNA(GCA) + 13 tRNA(GCC) + 16 tRNA(GCU) + 4 tRNA(GGC) + 3 tRNA(GGG) + 43 tRNA(GGU) + 2 tRNA(GUA) + 17 tRNA(GUC) + 6 tRNA(GUG) + 20 tRNA(GUU) + 11 tRNA(UAC) + 13 tRNA(UAU) + 4 tRNA(UCA) + 10 tRNA(UCC) + tRNA(UCG) + 21 tRNA(UCU) + 10 tRNA(UGG) + 18 tRNA(UUA) + 29 tRNA(UUC) + 10 tRNA(UUG) + 14 tRNA(UUU) + tRNA(ACG) + 5 tRNA(AGU) + tRNA(CCG) + tRNA(CGC) + tRNA(CGG) + 3 tRNA(GGA) + tRNA(UGC) + 10 tRNA(UGU) + YMR011W_peptide  (cytoplasm)
   Genes: Ribosome

11787. YMR011W folding (YMR011W_folding_cytoplasm)
   YMR011W_peptide => YMR011W_folding  (cytoplasm)

11788. YMR011W Misfolding (YMR011W_misfolding_cytoplasm)
   YMR011W_folding => YMR011W_misfolding  (cytoplasm)

11789. YMR011W refolding (YMR011W_refolding_cytoplasm)
   YMR011W_misfolding => YMR011W_folding  (cytoplasm)

11790. YMR011W complex formation from its foldings (YMR011W_complex_formation_cytoplasm)
   YMR011W_folding => YMR011W_complex  (cytoplasm)

11791. YMR011W complex degradation_cytoplasm (YMR011W_complex_degradation_cytoplasm)
   YMR011W_complex => YMR011W_subunit  (cytoplasm)

11792. degradation of YMR011W Peptide (YMR011W_subunit_degradation)
   703 H2O + 703 ATP + YMR011W_subunit => 703 H+ + 703 phosphate + 24 L-glutamate + 20 L-methionine + 36 L-alanine + 15 L-glutamine + 703 ADP + 14 L-aspartate + 53 L-glycine + 20 L-arginine + 19 L-asparagine + 44 L-serine + 11 L-cysteine + 2 L-histidine + 48 L-isoleucine + 17 L-proline + 35 L-threonine + 10 L-tryptophan + 24 L-tyrosine + 37 L-leucine + 24 L-lysine + 43 L-phenylalanine + 45 L-valine  (cytoplasm)
   Genes: Proteasome

11793. YMR011W Misfolding degradation (YMR011W_degradation_misfolding_cytoplasm)
   YMR011W_misfolding => YMR011W_subunit  (cytoplasm)

11794. biosynthesis of YMR013C Peptide (YMR013C_translation)
   2141 H2O + 1101 ATP + 1040 GTP + 4 Ala-tRNA(GCA) + 2 Ala-tRNA(GCC) + Ala-tRNA(GCG) + 10 Ala-tRNA(GCU) + 4 Arg-tRNA(AGA) + 4 Arg-tRNA(CGU) + 6 Asn-tRNA(AAC) + 18 Asn-tRNA(AAU) + 6 Asp-tRNA(GAC) + 11 Asp-tRNA(GAU) + 11 Gln-tRNA(CAA) + 4 Gln-tRNA(CAG) + 6 Glu-tRNA(GAA) + 10 Glu-tRNA(GAG) + 5 Gly-tRNA(GGC) + 4 Gly-tRNA(GGG) + 9 Gly-tRNA(GGU) + 3 His-tRNA(CAC) + 5 His-tRNA(CAU) + 24 Ile-tRNA(AUA) + 14 Ile-tRNA(AUC) + 30 Ile-tRNA(AUU) + 10 Leu-tRNA(CUA) + 6 Leu-tRNA(CUC) + 7 Leu-tRNA(CUG) + 14 Leu-tRNA(CUU) + 23 Leu-tRNA(UUA) + 21 Leu-tRNA(UUG) + 18 Lys-tRNA(AAA) + 7 Lys-tRNA(AAG) + Met1-tRNA(AUG1) + 11 Met2-tRNA(AUG) + 9 Phe-tRNA(UUC) + 28 Phe-tRNA(UUU) + 6 Pro-tRNA(CCA) + Pro-tRNA(CCC) + 3 Pro-tRNA(CCU) + 4 Ser-tRNA(AGC) + 11 Ser-tRNA(UCA) + 7 Ser-tRNA(UCC) + 5 Ser-tRNA(UCG) + 10 Ser-tRNA(UCU) + 10 Thr-tRNA(ACA) + 8 Thr-tRNA(ACC) + 13 Thr-tRNA(ACU) + 7 Trp-tRNA(UGG) + 6 Tyr-tRNA(UAC) + 10 Tyr-tRNA(UAU) + 9 Val-tRNA(GUA) + 3 Val-tRNA(GUC) + 9 Val-tRNA(GUG) + 8 Val-tRNA(GUU) + 6 Arg-tRNA(AGG) + Arg-tRNA(CGC) + 3 Cys-tRNA(UGC) + 5 Cys-tRNA(UGU) + 8 Gly-tRNA(GGA) + 7 Pro-tRNA(CCG) + 8 Ser-tRNA(AGU) + 2 Thr-tRNA(ACG) + 3 Arg-tRNA(CGA) => 2141 H+ + 2141 phosphate + 1101 ADP + 1040 GDP + 18 tRNA(AAA) + 6 tRNA(AAC) + 7 tRNA(AAG) + 18 tRNA(AAU) + 10 tRNA(ACA) + 8 tRNA(ACC) + 13 tRNA(ACU) + 4 tRNA(AGA) + 4 tRNA(AGC) + 24 tRNA(AUA) + 14 tRNA(AUC) + 11 tRNA(AUG) + tRNA(AUG1) + 30 tRNA(AUU) + 11 tRNA(CAA) + 3 tRNA(CAC) + 4 tRNA(CAG) + 5 tRNA(CAU) + 6 tRNA(CCA) + tRNA(CCC) + 3 tRNA(CCU) + 4 tRNA(CGU) + 10 tRNA(CUA) + 6 tRNA(CUC) + 7 tRNA(CUG) + 14 tRNA(CUU) + 6 tRNA(GAA) + 6 tRNA(GAC) + 10 tRNA(GAG) + 11 tRNA(GAU) + 4 tRNA(GCA) + 2 tRNA(GCC) + tRNA(GCG) + 10 tRNA(GCU) + 5 tRNA(GGC) + 4 tRNA(GGG) + 9 tRNA(GGU) + 9 tRNA(GUA) + 3 tRNA(GUC) + 9 tRNA(GUG) + 8 tRNA(GUU) + 6 tRNA(UAC) + 10 tRNA(UAU) + 11 tRNA(UCA) + 7 tRNA(UCC) + 5 tRNA(UCG) + 10 tRNA(UCU) + 7 tRNA(UGG) + 23 tRNA(UUA) + 9 tRNA(UUC) + 21 tRNA(UUG) + 28 tRNA(UUU) + 2 tRNA(ACG) + 6 tRNA(AGG) + 8 tRNA(AGU) + 7 tRNA(CCG) + tRNA(CGC) + 8 tRNA(GGA) + 3 tRNA(UGC) + 5 tRNA(UGU) + 3 tRNA(CGA) + YMR013C_peptide  (cytoplasm)
   Genes: Ribosome

11795. YMR013C folding (YMR013C_folding_cytoplasm)
   YMR013C_peptide => YMR013C_folding  (cytoplasm)

11796. YMR013C Misfolding (YMR013C_misfolding_cytoplasm)
   YMR013C_folding => YMR013C_misfolding  (cytoplasm)

11797. YMR013C refolding (YMR013C_refolding_cytoplasm)
   YMR013C_misfolding => YMR013C_folding  (cytoplasm)

11798. YMR013C complex formation from its foldings (YMR013C_complex_formation_cytoplasm)
   YMR013C_folding => YMR013C_complex  (cytoplasm)

11799. YMR013C complex degradation_cytoplasm (YMR013C_complex_degradation_cytoplasm)
   YMR013C_complex => YMR013C_subunit  (cytoplasm)

11800. degradation of YMR013C Peptide (YMR013C_subunit_degradation)
   674 H2O + 674 ATP + YMR013C_subunit => 674 H+ + 674 phosphate + 16 L-glutamate + 12 L-methionine + 17 L-alanine + 15 L-glutamine + 674 ADP + 17 L-aspartate + 26 L-glycine + 18 L-arginine + 24 L-asparagine + 45 L-serine + 8 L-cysteine + 8 L-histidine + 68 L-isoleucine + 17 L-proline + 33 L-threonine + 7 L-tryptophan + 16 L-tyrosine + 81 L-leucine + 25 L-lysine + 37 L-phenylalanine + 29 L-valine  (cytoplasm)
   Genes: Proteasome

11801. YMR013C Misfolding degradation (YMR013C_degradation_misfolding_cytoplasm)
   YMR013C_misfolding => YMR013C_subunit  (cytoplasm)

11802. biosynthesis of YMR015C Peptide (YMR015C_translation)
   2226 H2O + 1148 ATP + 1078 GTP + 14 Ala-tRNA(GCA) + 6 Ala-tRNA(GCC) + 23 Ala-tRNA(GCU) + 12 Arg-tRNA(AGA) + 4 Arg-tRNA(CGU) + 11 Asn-tRNA(AAC) + 10 Asn-tRNA(AAU) + 8 Asp-tRNA(GAC) + 23 Asp-tRNA(GAU) + 14 Gln-tRNA(CAA) + 2 Gln-tRNA(CAG) + 24 Glu-tRNA(GAA) + 5 Glu-tRNA(GAG) + 3 Gly-tRNA(GGC) + 14 Gly-tRNA(GGU) + 4 His-tRNA(CAC) + 9 His-tRNA(CAU) + 4 Ile-tRNA(AUA) + 16 Ile-tRNA(AUC) + 15 Ile-tRNA(AUU) + 2 Leu-tRNA(CUA) + 2 Leu-tRNA(CUG) + 5 Leu-tRNA(CUU) + 17 Leu-tRNA(UUA) + 24 Leu-tRNA(UUG) + 17 Lys-tRNA(AAA) + 30 Lys-tRNA(AAG) + Met1-tRNA(AUG1) + 15 Met2-tRNA(AUG) + 20 Phe-tRNA(UUC) + 12 Phe-tRNA(UUU) + 16 Pro-tRNA(CCA) + 3 Pro-tRNA(CCC) + 10 Pro-tRNA(CCU) + 5 Ser-tRNA(UCA) + 6 Ser-tRNA(UCC) + 16 Ser-tRNA(UCU) + 6 Thr-tRNA(ACA) + 6 Thr-tRNA(ACC) + 16 Thr-tRNA(ACU) + 9 Trp-tRNA(UGG) + 11 Tyr-tRNA(UAC) + 10 Tyr-tRNA(UAU) + 2 Val-tRNA(GUA) + 12 Val-tRNA(GUC) + 2 Val-tRNA(GUG) + 23 Val-tRNA(GUU) + 4 Cys-tRNA(UGC) + 8 Cys-tRNA(UGU) + Gly-tRNA(GGA) + 5 Ser-tRNA(AGU) + Thr-tRNA(ACG) => 2226 H+ + 2226 phosphate + 1148 ADP + 1078 GDP + 17 tRNA(AAA) + 11 tRNA(AAC) + 30 tRNA(AAG) + 10 tRNA(AAU) + 6 tRNA(ACA) + 6 tRNA(ACC) + 16 tRNA(ACU) + 12 tRNA(AGA) + 4 tRNA(AUA) + 16 tRNA(AUC) + 15 tRNA(AUG) + tRNA(AUG1) + 15 tRNA(AUU) + 14 tRNA(CAA) + 4 tRNA(CAC) + 2 tRNA(CAG) + 9 tRNA(CAU) + 16 tRNA(CCA) + 3 tRNA(CCC) + 10 tRNA(CCU) + 4 tRNA(CGU) + 2 tRNA(CUA) + 2 tRNA(CUG) + 5 tRNA(CUU) + 24 tRNA(GAA) + 8 tRNA(GAC) + 5 tRNA(GAG) + 23 tRNA(GAU) + 14 tRNA(GCA) + 6 tRNA(GCC) + 23 tRNA(GCU) + 3 tRNA(GGC) + 14 tRNA(GGU) + 2 tRNA(GUA) + 12 tRNA(GUC) + 2 tRNA(GUG) + 23 tRNA(GUU) + 11 tRNA(UAC) + 10 tRNA(UAU) + 5 tRNA(UCA) + 6 tRNA(UCC) + 16 tRNA(UCU) + 9 tRNA(UGG) + 17 tRNA(UUA) + 20 tRNA(UUC) + 24 tRNA(UUG) + 12 tRNA(UUU) + tRNA(ACG) + 5 tRNA(AGU) + tRNA(GGA) + 4 tRNA(UGC) + 8 tRNA(UGU) + YMR015C_peptide  (cytoplasm)
   Genes: Ribosome

11803. YMR015C folding (YMR015C_folding_cytoplasm)
   YMR015C_peptide => YMR015C_folding  (cytoplasm)

11804. YMR015C Misfolding (YMR015C_misfolding_cytoplasm)
   YMR015C_folding => YMR015C_misfolding  (cytoplasm)

11805. YMR015C refolding (YMR015C_refolding_cytoplasm)
   YMR015C_misfolding => YMR015C_folding  (cytoplasm)

11806. YMR015C complex formation from its foldings (YMR015C_complex_formation_cytoplasm)
   YMR015C_folding => YMR015C_complex  (cytoplasm)

11807. YMR015C complex degradation_cytoplasm (YMR015C_complex_degradation_cytoplasm)
   YMR015C_complex => YMR015C_subunit  (cytoplasm)

11808. degradation of YMR015C Peptide (YMR015C_subunit_degradation)
   699 H2O + 699 ATP + YMR015C_subunit => 699 H+ + 699 phosphate + 29 L-glutamate + 16 L-methionine + 43 L-alanine + 16 L-glutamine + 699 ADP + 31 L-aspartate + 18 L-glycine + 16 L-arginine + 21 L-asparagine + 32 L-serine + 12 L-cysteine + 13 L-histidine + 35 L-isoleucine + 29 L-proline + 29 L-threonine + 9 L-tryptophan + 21 L-tyrosine + 50 L-leucine + 47 L-lysine + 32 L-phenylalanine + 39 L-valine  (cytoplasm)
   Genes: Proteasome

11809. YMR015C Misfolding degradation (YMR015C_degradation_misfolding_cytoplasm)
   YMR015C_misfolding => YMR015C_subunit  (cytoplasm)

11810. biosynthesis of YMR020W Peptide (YMR020W_translation)
   2034 H2O + 1016 ATP + 1018 GTP + 7 Ala-tRNA(GCA) + 8 Ala-tRNA(GCC) + 3 Ala-tRNA(GCG) + 12 Ala-tRNA(GCU) + 10 Arg-tRNA(AGA) + 3 Arg-tRNA(CGU) + 12 Asn-tRNA(AAC) + 17 Asn-tRNA(AAU) + 12 Asp-tRNA(GAC) + 23 Asp-tRNA(GAU) + 22 Gln-tRNA(CAA) + 2 Gln-tRNA(CAG) + 27 Glu-tRNA(GAA) + 7 Glu-tRNA(GAG) + 5 Gly-tRNA(GGC) + 2 Gly-tRNA(GGG) + 13 Gly-tRNA(GGU) + 6 His-tRNA(CAC) + 6 His-tRNA(CAU) + 8 Ile-tRNA(AUA) + 7 Ile-tRNA(AUC) + 16 Ile-tRNA(AUU) + 6 Leu-tRNA(CUA) + 2 Leu-tRNA(CUC) + 5 Leu-tRNA(CUG) + 8 Leu-tRNA(CUU) + 13 Leu-tRNA(UUA) + 14 Leu-tRNA(UUG) + 16 Lys-tRNA(AAA) + 9 Lys-tRNA(AAG) + Met1-tRNA(AUG1) + 11 Met2-tRNA(AUG) + 5 Phe-tRNA(UUC) + 21 Phe-tRNA(UUU) + 7 Pro-tRNA(CCA) + Pro-tRNA(CCC) + 8 Pro-tRNA(CCU) + 8 Ser-tRNA(AGC) + 7 Ser-tRNA(UCA) + 3 Ser-tRNA(UCC) + 2 Ser-tRNA(UCG) + 9 Ser-tRNA(UCU) + 11 Thr-tRNA(ACA) + Thr-tRNA(ACC) + 6 Thr-tRNA(ACU) + 8 Trp-tRNA(UGG) + 4 Tyr-tRNA(UAC) + 9 Tyr-tRNA(UAU) + 10 Val-tRNA(GUA) + 5 Val-tRNA(GUC) + 8 Val-tRNA(GUG) + 12 Val-tRNA(GUU) + 6 Arg-tRNA(AGG) + 4 Arg-tRNA(CGC) + 4 Arg-tRNA(CGG) + Cys-tRNA(UGC) + 10 Cys-tRNA(UGU) + 9 Gly-tRNA(GGA) + 2 Pro-tRNA(CCG) + 7 Ser-tRNA(AGU) + 4 Thr-tRNA(ACG) + 3 Arg-tRNA(CGA) => 2034 H+ + 2034 phosphate + 1016 ADP + 1018 GDP + 16 tRNA(AAA) + 12 tRNA(AAC) + 9 tRNA(AAG) + 17 tRNA(AAU) + 11 tRNA(ACA) + tRNA(ACC) + 6 tRNA(ACU) + 10 tRNA(AGA) + 8 tRNA(AGC) + 8 tRNA(AUA) + 7 tRNA(AUC) + 11 tRNA(AUG) + tRNA(AUG1) + 16 tRNA(AUU) + 22 tRNA(CAA) + 6 tRNA(CAC) + 2 tRNA(CAG) + 6 tRNA(CAU) + 7 tRNA(CCA) + tRNA(CCC) + 8 tRNA(CCU) + 3 tRNA(CGU) + 6 tRNA(CUA) + 2 tRNA(CUC) + 5 tRNA(CUG) + 8 tRNA(CUU) + 27 tRNA(GAA) + 12 tRNA(GAC) + 7 tRNA(GAG) + 23 tRNA(GAU) + 7 tRNA(GCA) + 8 tRNA(GCC) + 3 tRNA(GCG) + 12 tRNA(GCU) + 5 tRNA(GGC) + 2 tRNA(GGG) + 13 tRNA(GGU) + 10 tRNA(GUA) + 5 tRNA(GUC) + 8 tRNA(GUG) + 12 tRNA(GUU) + 4 tRNA(UAC) + 9 tRNA(UAU) + 7 tRNA(UCA) + 3 tRNA(UCC) + 2 tRNA(UCG) + 9 tRNA(UCU) + 8 tRNA(UGG) + 13 tRNA(UUA) + 5 tRNA(UUC) + 14 tRNA(UUG) + 21 tRNA(UUU) + 4 tRNA(ACG) + 6 tRNA(AGG) + 7 tRNA(AGU) + 2 tRNA(CCG) + 4 tRNA(CGC) + 4 tRNA(CGG) + 9 tRNA(GGA) + tRNA(UGC) + 10 tRNA(UGU) + 3 tRNA(CGA) + YMR020W_peptide  (cytoplasm)
   Genes: Ribosome

11811. YMR020W folding (YMR020W_folding_cytoplasm)
   YMR020W_peptide => YMR020W_folding  (cytoplasm)

11812. YMR020W Misfolding (YMR020W_misfolding_cytoplasm)
   YMR020W_folding => YMR020W_misfolding  (cytoplasm)

11813. YMR020W refolding (YMR020W_refolding_cytoplasm)
   YMR020W_misfolding => YMR020W_folding  (cytoplasm)

11814. YMR020W complex formation from its foldings (YMR020W_complex_formation_cytoplasm)
   2 YMR020W_folding => YMR020W_complex  (cytoplasm)

11815. YMR020W complex degradation_cytoplasm (YMR020W_complex_degradation_cytoplasm)
   YMR020W_complex => 2 YMR020W_subunit  (cytoplasm)

11816. degradation of YMR020W Peptide (YMR020W_subunit_degradation)
   660 H2O + 660 ATP + YMR020W_subunit => 660 H+ + 660 phosphate + 34 L-glutamate + 12 L-methionine + 30 L-alanine + 24 L-glutamine + 660 ADP + 35 L-aspartate + 29 L-glycine + 30 L-arginine + 29 L-asparagine + 36 L-serine + 11 L-cysteine + 12 L-histidine + 31 L-isoleucine + 18 L-proline + 22 L-threonine + 8 L-tryptophan + 13 L-tyrosine + 48 L-leucine + 25 L-lysine + 26 L-phenylalanine + 35 L-valine  (cytoplasm)
   Genes: Proteasome

11817. YMR020W Misfolding degradation (YMR020W_degradation_misfolding_cytoplasm)
   YMR020W_misfolding => YMR020W_subunit  (cytoplasm)

11818. biosynthesis of YMR041C Peptide (YMR041C_translation)
   1365 H2O + 693 ATP + 672 GTP + 8 Ala-tRNA(GCA) + 3 Ala-tRNA(GCC) + 2 Ala-tRNA(GCG) + 5 Ala-tRNA(GCU) + 10 Arg-tRNA(AGA) + Arg-tRNA(CGU) + 9 Asn-tRNA(AAC) + 13 Asn-tRNA(AAU) + 8 Asp-tRNA(GAC) + 8 Asp-tRNA(GAU) + 6 Gln-tRNA(CAA) + 4 Gln-tRNA(CAG) + 20 Glu-tRNA(GAA) + 9 Glu-tRNA(GAG) + 4 Gly-tRNA(GGC) + 2 Gly-tRNA(GGG) + 5 Gly-tRNA(GGU) + 4 His-tRNA(CAC) + 4 His-tRNA(CAU) + 5 Ile-tRNA(AUA) + 8 Ile-tRNA(AUC) + 8 Ile-tRNA(AUU) + 5 Leu-tRNA(CUA) + Leu-tRNA(CUC) + 6 Leu-tRNA(CUG) + 4 Leu-tRNA(CUU) + 10 Leu-tRNA(UUA) + 12 Leu-tRNA(UUG) + 11 Lys-tRNA(AAA) + 7 Lys-tRNA(AAG) + Met1-tRNA(AUG1) + 4 Met2-tRNA(AUG) + 2 Phe-tRNA(UUC) + 13 Phe-tRNA(UUU) + 6 Pro-tRNA(CCA) + 3 Pro-tRNA(CCC) + 3 Pro-tRNA(CCU) + 2 Ser-tRNA(AGC) + 5 Ser-tRNA(UCA) + 3 Ser-tRNA(UCC) + 6 Ser-tRNA(UCG) + 9 Ser-tRNA(UCU) + 5 Thr-tRNA(ACA) + 3 Thr-tRNA(ACC) + 3 Thr-tRNA(ACU) + 3 Trp-tRNA(UGG) + 8 Tyr-tRNA(UAC) + 8 Tyr-tRNA(UAU) + 3 Val-tRNA(GUA) + 5 Val-tRNA(GUC) + 4 Val-tRNA(GUG) + 9 Val-tRNA(GUU) + 4 Arg-tRNA(AGG) + Arg-tRNA(CGC) + 5 Cys-tRNA(UGC) + 3 Cys-tRNA(UGU) + 6 Gly-tRNA(GGA) + Pro-tRNA(CCG) + 4 Ser-tRNA(AGU) + Arg-tRNA(CGA) => 1365 H+ + 1365 phosphate + 693 ADP + 672 GDP + 11 tRNA(AAA) + 9 tRNA(AAC) + 7 tRNA(AAG) + 13 tRNA(AAU) + 5 tRNA(ACA) + 3 tRNA(ACC) + 3 tRNA(ACU) + 10 tRNA(AGA) + 2 tRNA(AGC) + 5 tRNA(AUA) + 8 tRNA(AUC) + 4 tRNA(AUG) + tRNA(AUG1) + 8 tRNA(AUU) + 6 tRNA(CAA) + 4 tRNA(CAC) + 4 tRNA(CAG) + 4 tRNA(CAU) + 6 tRNA(CCA) + 3 tRNA(CCC) + 3 tRNA(CCU) + tRNA(CGU) + 5 tRNA(CUA) + tRNA(CUC) + 6 tRNA(CUG) + 4 tRNA(CUU) + 20 tRNA(GAA) + 8 tRNA(GAC) + 9 tRNA(GAG) + 8 tRNA(GAU) + 8 tRNA(GCA) + 3 tRNA(GCC) + 2 tRNA(GCG) + 5 tRNA(GCU) + 4 tRNA(GGC) + 2 tRNA(GGG) + 5 tRNA(GGU) + 3 tRNA(GUA) + 5 tRNA(GUC) + 4 tRNA(GUG) + 9 tRNA(GUU) + 8 tRNA(UAC) + 8 tRNA(UAU) + 5 tRNA(UCA) + 3 tRNA(UCC) + 6 tRNA(UCG) + 9 tRNA(UCU) + 3 tRNA(UGG) + 10 tRNA(UUA) + 2 tRNA(UUC) + 12 tRNA(UUG) + 13 tRNA(UUU) + 4 tRNA(AGG) + 4 tRNA(AGU) + tRNA(CCG) + tRNA(CGC) + 6 tRNA(GGA) + 5 tRNA(UGC) + 3 tRNA(UGU) + tRNA(CGA) + YMR041C_peptide  (cytoplasm)
   Genes: Ribosome

11819. YMR041C folding (YMR041C_folding_cytoplasm)
   YMR041C_peptide => YMR041C_folding  (cytoplasm)

11820. YMR041C Misfolding (YMR041C_misfolding_cytoplasm)
   YMR041C_folding => YMR041C_misfolding  (cytoplasm)

11821. YMR041C refolding (YMR041C_refolding_cytoplasm)
   YMR041C_misfolding => YMR041C_folding  (cytoplasm)

11822. YMR041C complex formation from its foldings (YMR041C_complex_formation_cytoplasm)
   YMR041C_folding => YMR041C_complex  (cytoplasm)

11823. YMR041C complex degradation_cytoplasm (YMR041C_complex_degradation_cytoplasm)
   YMR041C_complex => YMR041C_subunit  (cytoplasm)

11824. degradation of YMR041C Peptide (YMR041C_subunit_degradation)
   435 H2O + 435 ATP + YMR041C_subunit => 435 H+ + 435 phosphate + 29 L-glutamate + 5 L-methionine + 18 L-alanine + 10 L-glutamine + 435 ADP + 16 L-aspartate + 17 L-glycine + 17 L-arginine + 22 L-asparagine + 29 L-serine + 8 L-cysteine + 8 L-histidine + 21 L-isoleucine + 13 L-proline + 11 L-threonine + 3 L-tryptophan + 16 L-tyrosine + 38 L-leucine + 18 L-lysine + 15 L-phenylalanine + 21 L-valine  (cytoplasm)
   Genes: Proteasome

11825. YMR041C Misfolding degradation (YMR041C_degradation_misfolding_cytoplasm)
   YMR041C_misfolding => YMR041C_subunit  (cytoplasm)

11826. biosynthesis of YMR054W Peptide (YMR054W_translation)
   3916 H2O + 2134 ATP + 1782 GTP + 18 Ala-tRNA(GCA) + 10 Ala-tRNA(GCC) + 8 Ala-tRNA(GCG) + 14 Ala-tRNA(GCU) + 17 Arg-tRNA(AGA) + 10 Arg-tRNA(CGU) + 17 Asn-tRNA(AAC) + 24 Asn-tRNA(AAU) + 19 Asp-tRNA(GAC) + 32 Asp-tRNA(GAU) + 25 Gln-tRNA(CAA) + 12 Gln-tRNA(CAG) + 45 Glu-tRNA(GAA) + 15 Glu-tRNA(GAG) + 9 Gly-tRNA(GGC) + 9 Gly-tRNA(GGG) + 28 Gly-tRNA(GGU) + 4 His-tRNA(CAC) + 17 His-tRNA(CAU) + 19 Ile-tRNA(AUA) + 21 Ile-tRNA(AUC) + 22 Ile-tRNA(AUU) + 17 Leu-tRNA(CUA) + 5 Leu-tRNA(CUC) + 13 Leu-tRNA(CUG) + 4 Leu-tRNA(CUU) + 31 Leu-tRNA(UUA) + 28 Leu-tRNA(UUG) + 20 Lys-tRNA(AAA) + 22 Lys-tRNA(AAG) + Met1-tRNA(AUG1) + 34 Met2-tRNA(AUG) + 20 Phe-tRNA(UUC) + 36 Phe-tRNA(UUU) + 10 Pro-tRNA(CCA) + 3 Pro-tRNA(CCC) + 9 Pro-tRNA(CCU) + 4 Ser-tRNA(AGC) + 12 Ser-tRNA(UCA) + 13 Ser-tRNA(UCC) + 7 Ser-tRNA(UCG) + 13 Ser-tRNA(UCU) + 16 Thr-tRNA(ACA) + 11 Thr-tRNA(ACC) + 17 Thr-tRNA(ACU) + 15 Trp-tRNA(UGG) + 14 Tyr-tRNA(UAC) + 16 Tyr-tRNA(UAU) + 9 Val-tRNA(GUA) + 12 Val-tRNA(GUC) + 13 Val-tRNA(GUG) + 22 Val-tRNA(GUU) + 10 Arg-tRNA(AGG) + 2 Arg-tRNA(CGG) + 3 Cys-tRNA(UGC) + 4 Cys-tRNA(UGU) + 10 Gly-tRNA(GGA) + 4 Pro-tRNA(CCG) + 11 Ser-tRNA(AGU) + 4 Thr-tRNA(ACG) => 3916 H+ + 3916 phosphate + 2134 ADP + 1782 GDP + 20 tRNA(AAA) + 17 tRNA(AAC) + 22 tRNA(AAG) + 24 tRNA(AAU) + 16 tRNA(ACA) + 11 tRNA(ACC) + 17 tRNA(ACU) + 17 tRNA(AGA) + 4 tRNA(AGC) + 19 tRNA(AUA) + 21 tRNA(AUC) + 34 tRNA(AUG) + tRNA(AUG1) + 22 tRNA(AUU) + 25 tRNA(CAA) + 4 tRNA(CAC) + 12 tRNA(CAG) + 17 tRNA(CAU) + 10 tRNA(CCA) + 3 tRNA(CCC) + 9 tRNA(CCU) + 10 tRNA(CGU) + 17 tRNA(CUA) + 5 tRNA(CUC) + 13 tRNA(CUG) + 4 tRNA(CUU) + 45 tRNA(GAA) + 19 tRNA(GAC) + 15 tRNA(GAG) + 32 tRNA(GAU) + 18 tRNA(GCA) + 10 tRNA(GCC) + 8 tRNA(GCG) + 14 tRNA(GCU) + 9 tRNA(GGC) + 9 tRNA(GGG) + 28 tRNA(GGU) + 9 tRNA(GUA) + 12 tRNA(GUC) + 13 tRNA(GUG) + 22 tRNA(GUU) + 14 tRNA(UAC) + 16 tRNA(UAU) + 12 tRNA(UCA) + 13 tRNA(UCC) + 7 tRNA(UCG) + 13 tRNA(UCU) + 15 tRNA(UGG) + 31 tRNA(UUA) + 20 tRNA(UUC) + 28 tRNA(UUG) + 36 tRNA(UUU) + 4 tRNA(ACG) + 10 tRNA(AGG) + 11 tRNA(AGU) + 4 tRNA(CCG) + 2 tRNA(CGG) + 10 tRNA(GGA) + 3 tRNA(UGC) + 4 tRNA(UGU) + YMR054W_peptide  (cytoplasm)
   Genes: Ribosome

11827. biosynthesis of YMR056C Peptide (YMR056C_translation)
   1304 H2O + 684 ATP + 620 GTP + 3 Ala-tRNA(GCA) + 7 Ala-tRNA(GCC) + 7 Ala-tRNA(GCG) + 10 Ala-tRNA(GCU) + 7 Arg-tRNA(AGA) + Arg-tRNA(CGU) + 2 Asn-tRNA(AAC) + 5 Asn-tRNA(AAU) + 8 Asp-tRNA(GAC) + 7 Asp-tRNA(GAU) + 3 Gln-tRNA(CAA) + 10 Gln-tRNA(CAG) + 4 Glu-tRNA(GAA) + 4 Glu-tRNA(GAG) + 8 Gly-tRNA(GGC) + 5 Gly-tRNA(GGG) + 16 Gly-tRNA(GGU) + 2 His-tRNA(CAC) + His-tRNA(CAU) + 2 Ile-tRNA(AUA) + 3 Ile-tRNA(AUC) + 8 Ile-tRNA(AUU) + 4 Leu-tRNA(CUA) + 2 Leu-tRNA(CUC) + 8 Leu-tRNA(CUG) + 5 Leu-tRNA(CUU) + 2 Leu-tRNA(UUA) + 16 Leu-tRNA(UUG) + 8 Lys-tRNA(AAA) + 13 Lys-tRNA(AAG) + Met1-tRNA(AUG1) + 8 Met2-tRNA(AUG) + 11 Phe-tRNA(UUC) + 9 Phe-tRNA(UUU) + 4 Pro-tRNA(CCC) + Pro-tRNA(CCU) + 4 Ser-tRNA(UCA) + 4 Ser-tRNA(UCC) + 7 Ser-tRNA(UCG) + 6 Ser-tRNA(UCU) + 4 Thr-tRNA(ACA) + 4 Thr-tRNA(ACC) + 5 Thr-tRNA(ACU) + 3 Trp-tRNA(UGG) + 9 Tyr-tRNA(UAC) + 6 Tyr-tRNA(UAU) + 2 Val-tRNA(GUA) + 4 Val-tRNA(GUC) + 6 Val-tRNA(GUG) + 5 Val-tRNA(GUU) + 5 Arg-tRNA(AGG) + Arg-tRNA(CGC) + 4 Arg-tRNA(CGG) + Cys-tRNA(UGC) + 2 Cys-tRNA(UGU) + 5 Gly-tRNA(GGA) + Ser-tRNA(AGU) + 6 Thr-tRNA(ACG) => 1304 H+ + 1304 phosphate + 684 ADP + 620 GDP + 8 tRNA(AAA) + 2 tRNA(AAC) + 13 tRNA(AAG) + 5 tRNA(AAU) + 4 tRNA(ACA) + 4 tRNA(ACC) + 5 tRNA(ACU) + 7 tRNA(AGA) + 2 tRNA(AUA) + 3 tRNA(AUC) + 8 tRNA(AUG) + tRNA(AUG1) + 8 tRNA(AUU) + 3 tRNA(CAA) + 2 tRNA(CAC) + 10 tRNA(CAG) + tRNA(CAU) + 4 tRNA(CCC) + tRNA(CCU) + tRNA(CGU) + 4 tRNA(CUA) + 2 tRNA(CUC) + 8 tRNA(CUG) + 5 tRNA(CUU) + 4 tRNA(GAA) + 8 tRNA(GAC) + 4 tRNA(GAG) + 7 tRNA(GAU) + 3 tRNA(GCA) + 7 tRNA(GCC) + 7 tRNA(GCG) + 10 tRNA(GCU) + 8 tRNA(GGC) + 5 tRNA(GGG) + 16 tRNA(GGU) + 2 tRNA(GUA) + 4 tRNA(GUC) + 6 tRNA(GUG) + 5 tRNA(GUU) + 9 tRNA(UAC) + 6 tRNA(UAU) + 4 tRNA(UCA) + 4 tRNA(UCC) + 7 tRNA(UCG) + 6 tRNA(UCU) + 3 tRNA(UGG) + 2 tRNA(UUA) + 11 tRNA(UUC) + 16 tRNA(UUG) + 9 tRNA(UUU) + 6 tRNA(ACG) + 5 tRNA(AGG) + tRNA(AGU) + tRNA(CGC) + 4 tRNA(CGG) + 5 tRNA(GGA) + tRNA(UGC) + 2 tRNA(UGU) + YMR056C_peptide  (cytoplasm)
   Genes: Ribosome